Path2Models BMID000000142481: Tryptophan metabolism
Organism: Listeria monocytogenes N53-1
3 reactions and 4 genes.
The model assigns no subsystems; reactions are grouped by the KEGG pathway of their KEGG reaction, so a group may be only a fragment of its pathway. Arrows are two-way because the pipeline did not curate directions.

- CoA + acetoacetyl-CoA(4-) <-> 2 acetyl-CoA(4-) in the intracellular. Acetyl-CoA:acetyl-CoA C-acetyltransferase (EC 2.3.1.16, 2.3.1.9), encoded by BN419_1656.
- 2 H(+) + 2 hydrogen peroxide + 2 superoxide + Cinnavalininate <-> 2 3-hydroxyanthranilate + 4 dioxygen in the intracellular. R02670 (EC 1.11.1.21, 1.11.1.6), encoded by BN419_3317.
- H2O + indole-3-acetamide <-> NH4(+) + indole-3-acetate in the intracellular. Indole-3-acetamide amidohydrolase (EC 3.5.1.4), encoded by BN419_1019 or BN419_3096.

Genes: BN419_1656, BN419_3317, BN419_1019, BN419_3096